Cell wall biosynthesis in Streptococcus pneumoniae BS457
Subsystem of AGORA2 Streptococcus pneumoniae BS457, a genome-scale metabolic model of Streptococcus pneumoniae BS457, version 2.01. It holds 51 reactions and 20 genes.

reaction | equation | compartment | EC | gene rule | PMID
CDP-glycerol polyglycerophosphate glycerophosphotransferase | N-Acetyl-beta-D-mannosaminyl-1,4-N-acetyl-D- glucosaminyldiphosphoundecaprenol + 45 CDPglycerol <=> 45 CMP + 45 H+ + Prenol-45n teichoic acid | cytosol | - | - | -
D-alanine-polyphosphoribitol ligase | 45 D-alanine + 45 ATP + Prenol-45n teichoic acid => 45 AMP + 45 H2O + 45 Diphosphate + Prenol-45n teichoic acid-alanine substituted | cytosol | - | CGSSPBS457_RS16015 and CGSSPBS457_RS16025 and CGSSPBS457_RS16020 and CGSSPBS457_RS16030 | -
Teichoic acid D-alanine substituted export | Peptidoglycan polymer (n-1 subunits) + Prenol-45n teichoic acid-alanine substituted <=> glycerol teichoic acid (n=45), linked, D-ala substituted + Undecaprenyl phosphate | cytosol | - | - | -
UDP-N-acetylglucosamine:undecaprenylphosphate N-acetylglucosamine -1-phosphate transferase | UDP-N-acetyl-alpha-D-glucosamine(2-) + Undecaprenyl phosphate => UMP + Undecaprenyl diphospho N-acetyl-glucosamine | cytosol | 2.7.8.33 | - | -
Minor teichoic acid synthesis (n=30) | H2O + 30 UDP-N-acetyl-D-galactosamine(2-) + 30 UDPglucose <=> minor teichoic acid (acetylgalactosamine glucose phosphate, n=30) + 30 UDP + 30 UMP | cytosol | - | - | -
phospho-N-acetylmuramoyl-pentapeptide-transferase (gamma-glutamate) | UDP-N-acetylmuramoyl-L-alanyl-gamma-D-glutamyl-L-lysyl-D-alanyl-D-alanine + Undecaprenyl phosphate => Undecaprenyl-diphospho-N-acetylmuramoyl-L-alanyl-gamma-D-glutamyl-L-lysyl-D-alanyl-D-alanine + UMP | cytosol | 2.7.8.13 | CGSSPBS457_RS14125 | -
UDP-N-acetylglucosamine-N-acetylmuramyl-(pentapeptide)pyrophosphoryl-undecaprenol N-acetylglucosamine transferase | Undecaprenyl-diphospho-N-acetylmuramoyl-L-alanyl-gamma-D-glutamyl-L-lysyl-D-alanyl-D-alanine + UDP-N-acetyl-alpha-D-glucosamine(2-) => H+ + Undecaprenyl-diphospho-N-acetylmuramoyl-(N-acetylglucosamine)-L-alanyl-gamma-D-glutamyl-L-lysyl-D-alanyl-D-alanine + UDP | cytosol | 2.4.1.227 | CGSSPBS457_RS16595 | -
glutamine synthetase (uaaGgla) | ATP + Ammonium + Undecaprenyl-diphospho-N-acetylmuramoyl-(N-acetylglucosamine)-L-alanyl-gamma-D-glutamyl-L-lysyl-D-alanyl-D-alanine => ADP + H+ + phosphate + Undecaprenyl-diphospho-N-acetylmuramoyl-(N-acetylglucosamine)-L-alanyl-D-isoglutaminyl-L-lysyl-D-alanyl-D-alanine | cytosol | 6.3.1.2 | CGSSPBS457_RS18700 | -
phospho-N-acetylmuramoyl-pentapeptide-transferase (meso-2,6-diaminopimelate) | Undecaprenyl phosphate + UDP-N-acetylmuramoyl-L-alanyl-D-glutamyl-meso-2,6-diaminopimeloyl-D-alanyl-D-alanine => Undecaprenyl-diphospho-N-acetylmuramoyl-L-alanyl-D-glutamyl-meso-2,6-diaminopimeloyl-D-alanyl-D-alanine + UMP | cytosol | 2.7.8.13 | CGSSPBS457_RS14125 | -
UDP-N-acetylglucosamine-N-acetylmuramyl-(pentapeptide)pyrophosphoryl-undecaprenol N-acetylglucosamine transferase | UDP-N-acetyl-alpha-D-glucosamine(2-) + Undecaprenyl-diphospho-N-acetylmuramoyl-L-alanyl-D-glutamyl-meso-2,6-diaminopimeloyl-D-alanyl-D-alanine => H+ + Undecaprenyl-diphospho-N-acetylmuramoyl-(N-acetylglucosamine)-L-ala-D-glu-meso-2,6-diaminopimeloyl-D-ala-D-ala + UDP | cytosol | 2.4.1.227 | CGSSPBS457_RS16595 | -
glutamine synthetase (uaagmda) | ATP + Ammonium + Undecaprenyl-diphospho-N-acetylmuramoyl-(N-acetylglucosamine)-L-ala-D-glu-meso-2,6-diaminopimeloyl-D-ala-D-ala => ADP + H+ + phosphate + Undecaprenyl-diphospho-N-acetylmuramoyl-(N-acetylglucosamine)-L-alanyl-D-glutaminyl-meso-2,6-diaminopimeloyl-D-alanyl-D-alanine | cytosol | 6.3.1.2 | CGSSPBS457_RS18700 | -
Peptidoglycan subunit synthesis | Peptidoglycan polymer (n-1 subunits) + H+ + Undecaprenyl-diphospho-N-acetylmuramoyl-(N-acetylglucosamine)-L-ala-D-glu-meso-2,6-diaminopimeloyl-D-ala-D-ala => Peptidoglycan polymer (n subunits) + CO2 + Undecaprenyl diphosphate | cytosol | - | CGSSPBS457_RS18605 or CGSSPBS457_RS22600 or CGSSPBS457_RS14170 | -
undecaprenyl-diphosphatase | H2O + Undecaprenyl diphosphate => H+ + phosphate + Undecaprenyl phosphate | cytosol | 3.6.1.27 | CGSSPBS457_RS22730 | -
Teichoic acid glucose substituted export | Peptidoglycan polymer (n-1 subunits) + Prenol-45n teichoic acid-glucose substituted <=> glycerol teichoic acid (n=45), linked, glucose substituted + Undecaprenyl phosphate | cytosol | - | - | -
Teichoic acid unsubstituted export | Peptidoglycan polymer (n-1 subunits) + Prenol-45n teichoic acid <=> glycerol teichoic acid (n=45), linked, unsubstituted + Undecaprenyl phosphate | cytosol | - | - | -
Polyglycerol-phosphate alpha-glucosyltransferase | Prenol-45n teichoic acid + 45 UDPglucose <=> 45 H+ + Prenol-45n teichoic acid-glucose substituted + 45 UDP | cytosol | - | - | -
glucosamine-1-phosphate N-acetyltransferase | Acetyl-CoA + D-Glucosamine 1-phosphate => N-Acetyl-D-glucosamine 1-phosphate + CoA + H+ | cytosol | 2.3.1.157 | 512768.4.2126_5_4.peg | -
glutamine synthetase (uaaAgld) | ATP + Ammonium + Undecaprenyl-diphospho-N-acetylmuramoyl-(N-acetylglucosamine)-L-alanyl-D-glutamyl-L-lysyl-D-alanyl-D-alanine => ADP + H+ + phosphate + Undecaprenyl-diphospho-N-acetylmuramoyl-(N-acetylglucosamine)-L-alanyl-D-glutaminyl-L-lysyl-D-alanyl-D-alanine | cytosol | 6.3.1.2 | CGSSPBS457_RS18700 | -
Hexadecanoyl(palmitoyl)-glycerol-3-phosphate O-acyltransferase | Glycerol 3-phosphate + fa6coa,Iso-C16:0 CoA Isohexadecanoyl-CoA <=> 1-hexadecanoyl-sn-glycerol 3-phosphate + CoA | cytosol | - | CGSSPBS457_RS22300 and CGSSPBS457_RS21780 | -
isoheptadecanoyl-UDP-glucosyltransferase (monoglucosyl) | 1,2-Diisoheptadecanoyl-sn-glycerol + UDPglucose <=> H+ + Monoglucosyl-1,2 diisoheptadecanoylglycerol + UDP | cytosol | - | - | -
isoheptadecanoyl-UDP-glucosyltransferase (diglucosyl) | Monoglucosyl-1,2 diisoheptadecanoylglycerol + UDPglucose <=> Diglucosyl-1,2 diisoheptadecanoylglycerol + H+ + UDP | cytosol | - | - | -
isoheptadecanoyl-lipoteichoic acid synthesis (n=24), linked, unsubstituted | 24 CDPglycerol + Diglucosyl-1,2 diisoheptadecanoylglycerol <=> 24 CMP + 24 H+ + Isoheptadecanoyllipoteichoic acid (n=24), linked, unsubstituted | cytosol | 2.7.8.12 | - | -
Isoheptadecanoyl-lipoteichoic acid synthesis n=24 linked glucose substituted | Isoheptadecanoyllipoteichoic acid (n=24), linked, unsubstituted + 24 UDPglucose <=> 24 H+ + Isoheptadecanoyllipoteichoic acid (n=24), linked, glucose substituted + 24 UDP | cytosol | - | - | -
Isoheptadecanoyl-lipoteichoic acid synthesis n=24 unlinked D-alanine substituted | 24 D-alanine + 24 ATP + Isoheptadecanoyllipoteichoic acid (n=24), linked, unsubstituted => 24 AMP + 24 H2O + Isoheptadecanoyllipoteichoic acid (n=24), linked, D-alanine substituted + 24 Diphosphate | cytosol | - | CGSSPBS457_RS16015 | -
isoheptadecanoyl-lipoteichoic acid synthesis (n=24), linked, N-acetylglucosamine substituted | Isoheptadecanoyllipoteichoic acid (n=24), linked, unsubstituted + 24 UDP-N-acetyl-alpha-D-glucosamine(2-) <=> 24 H+ + Isoheptadecanoyllipoteichoic acid (n=24), linked, N-acetyl-D-glucosamine + 24 UDP | cytosol | 2.7.8.- | - | -
phosphoglucosamine mutase | D-Glucosamine 1-phosphate <=> D-Glucosamine 6-phosphate | cytosol | 5.4.2.10 | 512768.4.1026_3.peg | -
Stearoyl-glycerol-3-phosphate O-acyltransferase | Glycerol 3-phosphate + Stearoyl-CoA (n-C18:0CoA) => 1-octadecanoyl-sn-glycerol 3-phosphate + CoA | cytosol | - | CGSSPBS457_RS22300 and CGSSPBS457_RS21780 | -
Stearoyl-UDP-glucosyltransferase monoglucosyl | 1,2-Diacyl-sn-glycerol (dioctadecanoyl, n-C18:0) + UDPglucose => H+ + Monoglucosyl-1,2 distearoylglycerol + UDP | cytosol | - | - | -
Stearoyl-UDP-glucosyltransferase diglucosyl | Monoglucosyl-1,2 distearoylglycerol + UDPglucose => Diglucosyl-1,2 distearoylglycerol + H+ + UDP | cytosol | - | - | -
stearoyl-lipoteichoic acid synthesis (n=24), linked, unsubstituted | 24 CDPglycerol + Diglucosyl-1,2 distearoylglycerol <=> 24 CMP + 24 H+ + Stearoyllipoteichoic acid (n=24), linked, unsubstituted | cytosol | 2.7.8.12 | - | -
Stearoyl-lipoteichoic acsd synthesis n=24 linked glucose substituted | Stearoyllipoteichoic acid (n=24), linked, unsubstituted + 24 UDPglucose <=> 24 H+ + Stearoyllipoteichoic acid (n=24), linked, glucose substituted + 24 UDP | cytosol | - | - | -
Stearoyl-lipoteichoic acid synthesis n=24 unlinked D-alanine substituted | 24 D-alanine + 24 ATP + Stearoyllipoteichoic acid (n=24), linked, unsubstituted => 24 AMP + 24 H2O + 24 Diphosphate + Stearoyllipoteichoic acid (n=24), linked, D-alanine substituted | cytosol | - | CGSSPBS457_RS16015 | -
stearoyl-lipoteichoic acid synthesis (n=24), linked, N-acetylglucosamine substituted | Stearoyllipoteichoic acid (n=24), linked, unsubstituted + 24 UDP-N-acetyl-alpha-D-glucosamine(2-) <=> 24 H+ + Stearoyllipoteichoic acid (n=24), linked, N-acetyl-D-glucosamine + 24 UDP | cytosol | 2.7.8.- | - | -
Tetradecanoyl-CoA(myristoyl)-glycerol-3-phosphate O-acyltransferase | Glycerol 3-phosphate + Tetradecanoyl-CoA (n-C14:0CoA) <=> 1-tetradecanoyl-sn-glycerol 3-phosphate + CoA | cytosol | - | CGSSPBS457_RS21780 and CGSSPBS457_RS22300 | -
anteisoheptadecanoyl-lipoteichoic acid synthesis (n=24), linked, unsubstituted | 24 CDPglycerol + Diglucosyl-1,2 dianteisoheptadecanoylglycerol <=> Anteisoheptadecanoyllipoteichoic acid (n=24), linked, unsubstituted + 24 CMP + 24 H+ | cytosol | 2.7.8.12 | - | -
Anteisoheptadecanoyl-lipoteichoic acid synthesis n=24 linked glucose substituted | Anteisoheptadecanoyllipoteichoic acid (n=24), linked, unsubstituted + 24 UDPglucose <=> Anteisoheptadecanoyllipoteichoic acid (n=24), linked, glucose substituted + 24 H+ + 24 UDP | cytosol | - | - | -
Anteisoheptadecanoyl-lipoteichoic acid synthesis n=24 unlinked D-alanine substituted | Anteisoheptadecanoyllipoteichoic acid (n=24), linked, unsubstituted + 24 D-alanine + 24 ATP => Anteisoheptadecanoyllipoteichoic acid (n=24), linked, D-alanine substituted + 24 AMP + 24 H2O + 24 Diphosphate | cytosol | - | CGSSPBS457_RS16015 | -
anteisoheptadecanoyl-lipoteichoic acid synthesis (n=24), linked, N-acetylglucosamine substituted | Anteisoheptadecanoyllipoteichoic acid (n=24), linked, unsubstituted + 24 UDP-N-acetyl-alpha-D-glucosamine(2-) <=> Anteisoheptadecanoyllipoteichoic acid (n=24), linked, N-acetyl-D-glucosamine + 24 H+ + 24 UDP | cytosol | 2.7.8.- | - | -
Myristoyl-lipoteichoic acid synthesis n=24 unlinked D-alanine substituted | 24 D-alanine + 24 ATP + Myristoyllipoteichoic acid (n=24), linked, unsubstituted => 24 AMP + 24 H2O + Myristoyllipoteichoic acid (n=24), linked, D-alanine substituted + 24 Diphosphate | cytosol | - | CGSSPBS457_RS16015 | -
Palmitoyl-lipoteichoic acid synthesis n=24 unlinked D-alanine substituted | 24 D-alanine + 24 ATP + Palmitoyllipoteichoic acid (n=24), linked, unsubstituted => 24 AMP + 24 H2O + Palmitoyllipoteichoic acid (n=24), linked, D-alanine substituted + 24 Diphosphate | cytosol | - | CGSSPBS457_RS16015 | -
Anteisopentadecanoyl-lipoteichoic acid synthesis n=24 unlinked D-alanine substituted | Anteisopentadecanoyllipoteichoic acid (n=24), linked, unsubstituted + 24 D-alanine + 24 ATP => Anteisopentadecanoyllipoteichoic acid (n=24), linked, D-alanine substituted + 24 AMP + 24 H2O + 24 Diphosphate | cytosol | - | CGSSPBS457_RS16015 | -
Isotetradecanoyl-lipoteichoic acid synthesis n=24 unlinked D-alanine substituted | 24 D-alanine + 24 ATP + Isotetradecanoyllipoteichoic acid (n=24), linked, unsubstituted => 24 AMP + 24 H2O + Isotetradecanoyllipoteichoic acid (n=24), linked, D-alanine substituted + 24 Diphosphate | cytosol | - | CGSSPBS457_RS16015 | -
Isopentadecanoyl-lipoteichoic acid synthesis n=24 unlinked D-alanine substituted | 24 D-alanine + 24 ATP + Isopentadecanoyllipoteichoic acid (n=24), linked, unsubstituted => 24 AMP + 24 H2O + Isopentadecanoyllipoteichoic acid (n=24), linked, D-alanine substituted + 24 Diphosphate | cytosol | - | CGSSPBS457_RS16015 | -
Isohexadecanoyl-lipoteichoic acid synthesis n=24 unlinked D-alanine substituted | 24 D-alanine + 24 ATP + Isohexadecanoyllipoteichoic acid (n=24), linked, unsubstituted => 24 AMP + 24 H2O + Isohexadecanoyllipoteichoic acid (n=24), linked, D-alanine substituted + 24 Diphosphate | cytosol | - | CGSSPBS457_RS16015 | -
UDP-N-acetylenolpyruvoylglucosamine reductase | H+ + NADPH + UDP-N-acetyl-3-O-(1-carboxyvinyl)-D-glucosamine => NADP+ + UDP-N-acetylmuramate | cytosol | 1.1.1.158 | CGSSPBS457_RS14390 | -
UDP-N-acetylmuramoyl-L-alanine synthetase | L-alanine + ATP + UDP-N-acetylmuramate => ADP + H+ + phosphate + UDP-N-acetylmuramoyl-L-alanine | cytosol | 6.3.2.8 | CGSSPBS457_RS20700 | -
UDP-N-acetylmuramoyl-L-alanyl-D-glutamate synthetase | ATP + D-Glutamate + UDP-N-acetylmuramoyl-L-alanine => ADP + H+ + phosphate + UDP-N-acetylmuramoyl-L-alanyl-D-glutamate | cytosol | 6.3.2.9 | CGSSPBS457_RS16590 | -
UDP-N-acetylmuramoyl-L-alanyl-D-glutamyl-meso-2,6-diaminopimelate synthetase | meso-2,6-Diaminoheptanedioate + ATP + UDP-N-acetylmuramoyl-L-alanyl-D-glutamate => ADP + H+ + phosphate + UDP-N-acetylmuramoyl-L-alanyl-D-gamma-glutamyl-meso-2,6-diaminopimelate | cytosol | 6.3.2.13 | - | -
UDP-N-acetylmuramoyl-L-alanyl-D-glutamyl-meso-2,6-diaminopimeloyl-D-alanyl-D-alanine synthetase | D-Alanyl-D-alanine + ATP + UDP-N-acetylmuramoyl-L-alanyl-D-gamma-glutamyl-meso-2,6-diaminopimelate => ADP + H+ + phosphate + UDP-N-acetylmuramoyl-L-alanyl-D-glutamyl-meso-2,6-diaminopimeloyl-D-alanyl-D-alanine | cytosol | 6.3.2.15 | - | -
Undecaprenyl diphosphate synthase | Farnesyl diphosphate + 8 Isopentenyl diphosphate => 8 Diphosphate + Undecaprenyl diphosphate | cytosol | 2.5.1.31 | CGSSPBS457_RS13830 | -
URFGTT | 2-Octaprenyl-6-methoxy-1,4-benzoquinone + S-Adenosyl-L-methionine => 2-Octaprenyl-3-methyl-6-methoxy-1,4-benzoquinone + S-Adenosyl-L-homocysteine + H+ | cytosol | 2.1.1.- | 512768.4.1044_13.peg | -

Genes: CGSSPBS457_RS16015, CGSSPBS457_RS16025, CGSSPBS457_RS16020, CGSSPBS457_RS16030, 512768.4.2126_5_4.peg, CGSSPBS457_RS18700, CGSSPBS457_RS22300, CGSSPBS457_RS21780, CGSSPBS457_RS14125, CGSSPBS457_RS18605, CGSSPBS457_RS22600, CGSSPBS457_RS14170, 512768.4.1026_3.peg, CGSSPBS457_RS16595, CGSSPBS457_RS16590, CGSSPBS457_RS20700, CGSSPBS457_RS14390, CGSSPBS457_RS22730, CGSSPBS457_RS13830, 512768.4.1044_13.peg